Lactobacillus acetotolerans strain UBA4886 (Tjmoutinho/Lactobacillus): Thiamine metabolism
Organism: Lactobacillus acetotolerans
8 reactions and 8 genes.
The model file names no subsystems; reactions are grouped by the subsystem or pathway that their identifiers have in BiGG, VMH, KEGG or MetaCyc, so a group may be only a fragment of its pathway.

- ATP + Thiamin <=> AMP + TPP + H+ in the cytosol. ATP:thiamine diphosphotransferase (EC 2.7.6.2), encoded by 1600_._16_._peg_._879.
- ATP + H+ + Thiamine phosphate <=> ADP + TPP in the cytosol. ATP:thiamin-phosphate phosphotransferase (EC 2.7.4.16), encoded by 1600_._16_._peg_._576.
- H2O + Thiamin => H+ + Toxopyrimidine + 4-Methyl-5--2-hydroxyethyl-thiazole in the cytosol. Thiamin hydrolase (EC 3.5.99.2), encoded by 1600_._16_._peg_._276.
- ATP + Toxopyrimidine <=> ADP + H+ + 4-Amino-5-phosphomethyl-2-methylpyrimidine in the cytosol. ATP:4-amino-5-hydroxymethyl-2-methylpyrimidine 5-phosphotransferase (EC 2.7.1.49), encoded by 1600_._16_._peg_._843 or 1600_._16_._peg_._917.
- ATP + H+ + 4-Amino-5-phosphomethyl-2-methylpyrimidine <=> ADP + 4-Amino-2-methyl-5-diphosphomethylpyrimidine in the cytosol. ATP:4-amino-2-methyl-5-phosphomethylpyrimidine phosphotransferase (EC 2.7.4.7), encoded by 1600_._16_._peg_._843 or 1600_._16_._peg_._917.
- 4-Methyl-5--2-phosphoethyl-thiazole + 4-Amino-2-methyl-5-diphosphomethylpyrimidine <=> PPi + Thiamine phosphate in the cytosol. 2-methyl-4-amino-5-hydroxymethylpyrimidine-diphosphate:4-methyl-5-(2-phosphoethyl)-thiazole 2-methyl-4-aminopyridine-5-methenyltransferase (EC 2.5.1.3), encoded by 1600_._16_._peg_._844.
- ATP + 4-Methyl-5--2-hydroxyethyl-thiazole <=> ADP + H+ + 4-Methyl-5--2-phosphoethyl-thiazole in the cytosol. ATP:4-methyl-5-(2-hydroxyethyl)-thiazole 2-phosphotransferase (EC 2.7.1.50), encoded by 1600_._16_._peg_._845.
- Pyruvate + H+ + Glyceraldehyde3-phosphate => CO2 + 1-deoxy-D-xylulose5-phosphate in the cytosol. 1-Deoxy-D-xylulose-5-phosphate pyruvate-lyase (carboxylating) (EC 2.2.1.7), encoded by 1600_._16_._peg_._706.

Genes: 1600_._16_._peg_._844, 1600_._16_._peg_._843, 1600_._16_._peg_._917, 1600_._16_._peg_._879, 1600_._16_._peg_._276, 1600_._16_._peg_._706, 1600_._16_._peg_._845, 1600_._16_._peg_._576